AGORA2 Streptococcus pneumoniae 2070005: Folate metabolism
Organism: Streptococcus pneumoniae 2070005
23 reactions and 17 genes.

1. 4-amino-4-deoxychorismate synthase, EC 2.6.1.85
   chorismate + L-glutamine → 4-amino-4-deoxychorismate + L-glutamate  (cytosol)
   Genes: 914139.3.1778_21.peg or 914139.3.682_22.peg

2. 4-aminobenzoate synthase, EC 4.1.3.38
   4-amino-4-deoxychorismate → 4-Aminobenzoate + H+ + Pyruvate  (cytosol)
   Genes: 914139.3.682_22.peg

3. dihydropteroate synthase, EC 2.5.1.15
   2-Amino-4-hydroxy-6-hydroxymethyl-7,8-dihydropteridine + 4-Aminobenzoate → Dihydropteroate + H2O  (cytosol)
   Genes: AMCSP11_RS05015

4. dihydrofolate synthase, EC 6.3.2.12
   ATP + Dihydropteroate + L-glutamate → ADP + 7,8-Dihydrofolate + H+ + phosphate  (cytosol)
   Genes: 914139.3.247_11_19.peg or 914139.3.338_11_19.peg

5. dihydrofolate reductase, EC 1.5.1.3
   7,8-Dihydrofolate + NADP+ ⇌ Folate + NADPH  (cytosol)
   Genes: AMCSP11_RS10635

6. Dihydrofolate Reductase, EC 1.5.1.3
   7,8-Dihydrofolate + H+ + NADPH ⇌ NADP+ + 5,6,7,8-Tetrahydrofolate  (cytosol)
   Genes: 914139.3.1547_12.peg

7. TetrahydrofolateL-glutamate gamma-ligase (ADP-forming), EC 6.3.2.17
   ATP + L-glutamate + 5,6,7,8-Tetrahydrofolate → ADP + H+ + phosphate + Tetrahydrofolyl-[Glu](2)  (cytosol)
   Genes: 914139.3.247_11_19.peg or 914139.3.338_11_19.peg

8. Formate-Tetrahydrofolate Ligase, EC 6.3.2.17
   ATP + Formate + 5,6,7,8-Tetrahydrofolate → 10-Formyltetrahydrofolate + ADP + phosphate  (cytosol)
   Genes: AMCSP11_RS09275

9. Folylpolyglutamate Synthetase (10Fthf), EC 6.3.2.17
   10-Formyltetrahydrofolate + ATP + 4 L-glutamate → 10-formyltetrahydrofolate-[Glu](5) + ADP + 3 H2O + H+ + phosphate  (cytosol)
   Genes: (AMCSP11_RS04570 or AMCSP11_RS05020) and (AMCSP11_RS04570 or AMCSP11_RS05020)

10. Methenyltetrahydrofolate Cyclohydrolase, EC 3.5.4.9
   H2O + 5,10-Methenyltetrahydrofolate ⇌ 10-Formyltetrahydrofolate + H+  (cytosol)
   Genes: AMCSP11_RS09275 or (AMCSP11_RS07300 and AMCSP11_RS07300)

11. dihydropteroate synthase, EC 2.5.1.15
   2-Amino-4-hydroxy-6-hydroxymethyl-7,8-dihydropteridine diphosphate + 4-Aminobenzoate → Dihydropteroate + Diphosphate  (cytosol)
   Genes: 914139.3.337.peg

12. Meso-diaminopimelate D-dehydrogenase, EC 1.4.1.16
   meso-2,6-Diaminoheptanedioate + H2O + NADP+ ⇌ H+ + L-2-Amino-6-oxopimelate + NADPH + Ammonium  (cytosol)
   Genes: 914139.3.1933.peg

13. Dihydroneopterin triphosphate pyrophosphatase, EC 3.6.1.-
   7,8-dihydroneopterin 3-triphosphate(4-) + H2O → Dihydroneopterin monophosphate + H+ + Diphosphate  (cytosol)

14. Dihydroneopterin monophosphate dephosphorylase, EC 3.6.1.-
   Dihydroneopterin monophosphate + H2O → Dihydroneopterin + phosphate  (cytosol)

15. dihydroneopterin aldolase, EC 4.1.2.25
   Dihydroneopterin → 2-Amino-4-hydroxy-6-hydroxymethyl-7,8-dihydropteridine + glycolaldehyde  (cytosol)
   Genes: 914139.3.340_7.peg

16. 2-amino-4-hydroxy-6-hydroxymethyldihydropteridine diphosphokinase, EC 2.7.6.3
   2-Amino-4-hydroxy-6-hydroxymethyl-7,8-dihydropteridine + ATP → 2-Amino-4-hydroxy-6-hydroxymethyl-7,8-dihydropteridine diphosphate + AMP + H+  (cytosol)
   Genes: 914139.3.340_7.peg

17. 5-Formethyltetrahydrofolate Cyclo-Ligase, EC 6.3.3.2
   5-formyltetrahydrofolate(2-) + ATP → ADP + 5,10-Methenyltetrahydrofolate + phosphate  (cytosol)
   Genes: AMCSP11_RS12925

18. Methylenetetrahydrofolate Dehydrogenase (NADP), EC 1.5.1.5
   5,10-Methylenetetrahydrofolate + NADP+ ⇌ 5,10-Methenyltetrahydrofolate + NADPH  (cytosol)
   Genes: AMCSP11_RS07300 and AMCSP11_RS07300

19. methylenetetrahydrofolate reductase NADPH2, EC 1.5.1.20
   5-Methyltetrahydrofolate + NADP+ ⇌ 2 H+ + 5,10-Methylenetetrahydrofolate + NADPH  (cytosol)
   Genes: AMCSP11_RS06280

20. GTP 7, 8-8, 9-Dihydrolase, EC 3.5.4.16
   GTP + H2O → Formamidopyrimidine nucleoside triphosphate  (cytosol)
   Genes: AMCSP11_RS05025

21. Formamidopyrimidine Nucleoside Triphosphate 7, 8-8, 9-Dihydrolase, EC 3.5.4.16
   Formamidopyrimidine nucleoside triphosphate + H2O → 2,5-Diaminopyrimidine nucleoside triphosphate + Formate + H+  (cytosol)
   Genes: AMCSP11_RS05025

22. GTP 7, 8-8, 9-Dihydrolase, EC 3.5.4.16
   2,5-Diaminopyrimidine nucleoside triphosphate → 2,5-Diamino-6-(5-triphosphoryl-3,4-trihydroxy-2-oxopentyl)- amino-4-oxopyrimidine  (cytosol)
   Genes: AMCSP11_RS05025

23. 2-Amino-4-Hydroxy-6- (Erythro-1, 2, 3-Trihydroxypropyl) Dihydropteridine Triphosphate 7, 8-8, 9-Dihydrolase, EC 3.5.4.16
   7,8-dihydroneopterin 3-triphosphate(4-) + H2O → 2,5-Diamino-6-(5-triphosphoryl-3,4-trihydroxy-2-oxopentyl)- amino-4-oxopyrimidine  (cytosol)
   Genes: AMCSP11_RS05025

Genes: 914139.3.682_22.peg, 914139.3.1778_21.peg, 914139.3.1933.peg, AMCSP11_RS10635, 914139.3.1547_12.peg, 914139.3.247_11_19.peg, 914139.3.338_11_19.peg, 914139.3.340_7.peg, AMCSP11_RS05015, 914139.3.337.peg, AMCSP11_RS04570, AMCSP11_RS05020, AMCSP11_RS12925, AMCSP11_RS09275, AMCSP11_RS06280, AMCSP11_RS07300, AMCSP11_RS05025